AGORA2 Shigella sonnei 53G: Histidine metabolism
Organism: Shigella sonnei 53G
11 reactions and 9 genes.

- ATP + 5-Phospho-alpha-D-ribose 1-diphosphate => Diphosphate + 1-(5-Phosphoribosyl)-ATP in the cytosol. ATP phosphoribosyltransferase (EC 2.4.2.17), encoded by Shigella_sonnei_53G__.RAST.CDS.2420.
- H2O + 1-(5-Phosphoribosyl)-ATP => H+ + Diphosphate + 1-(5-Phosphoribosyl)-AMP in the cytosol. phosphoribosyl-ATP pyrophosphatase (EC 3.6.1.31), encoded by Shigella_sonnei_53G__.RAST.CDS.2427 and Shigella_sonnei_53G__.RAST.CDS.2427.
- H2O + 1-(5-Phosphoribosyl)-AMP => 1-(5-Phosphoribosyl)-5-[(5-phosphoribosylamino)methylideneamino]imidazole-4-carboxamide in the cytosol. phosphoribosyl-AMP cyclohydrolase (EC 3.5.4.19), encoded by Shigella_sonnei_53G__.RAST.CDS.2427 and Shigella_sonnei_53G__.RAST.CDS.2427.
- 1-(5-Phosphoribosyl)-5-[(5-phosphoribosylamino)methylideneamino]imidazole-4-carboxamide <=> 5-[(5-phospho-1-deoxyribulos-1-ylamino)methylideneamino]-1-(5-phosphoribosyl)imidazole-4-carboxamide in the cytosol. 1-(5-phosphoribosyl)-5-[(5-phosphoribosylamino)methylideneamino)imidazole-4-carboxamide isomerase (EC 5.3.1.16), encoded by Shigella_sonnei_53G__.RAST.CDS.2425.
- L-glutamine + 5-[(5-phospho-1-deoxyribulos-1-ylamino)methylideneamino]-1-(5-phosphoribosyl)imidazole-4-carboxamide => 5-Amino-1-(5-Phospho-D-ribosyl)imidazole-4-carboxamide + D-erythro-1-(Imidazol-4-yl)glycerol 3-phosphate + L-glutamate + H+ in the cytosol. Imidazole-glycerol-3-phosphate synthase (EC 2.4.2.-), encoded by Shigella_sonnei_53G__.RAST.CDS.2424 and Shigella_sonnei_53G__.RAST.CDS.2426.
- D-erythro-1-(Imidazol-4-yl)glycerol 3-phosphate => H2O + 3-(Imidazol-4-yl)-2-oxopropyl phosphate in the cytosol. imidazoleglycerol-phosphate dehydratase (EC 4.2.1.19), encoded by Shigella_sonnei_53G__.RAST.CDS.2423.
- 2-Oxoglutarate + L-Histidinol phosphate <=> L-glutamate + 3-(Imidazol-4-yl)-2-oxopropyl phosphate in the cytosol. Histidinol-phosphate aminotransferase (EC 2.6.1.9), encoded by Shigella_sonnei_53G__.RAST.CDS.2422 and unknown gene.
- H2O + L-Histidinol phosphate => L-Histidinol + phosphate in the cytosol. histidinol-phosphatase (EC 3.1.3.15), encoded by Shigella_sonnei_53G__.RAST.CDS.2423.
- L-Histidinol + NAD+ <=> H+ + L-Histidinal + NADH in the cytosol. L-histidinol:NAD+ oxidoreductase, encoded by Shigella_sonnei_53G__.RAST.CDS.2421.
- H2O + L-Histidinal + NAD+ => 2 H+ + L-histidine + NADH in the cytosol. L-histidinal:NAD+ oxidoreductase, encoded by Shigella_sonnei_53G__.RAST.CDS.2421.
- H2O + Indole-3-acetamide => indole-3-acetate + Ammonium in the cytosol. iad[c] amidohydrolase (EC 3.5.1.4), encoded by Shigella_sonnei_53G__.RAST.CDS.272.